Glycolysis/gluconeogenesis in Enterococcus faecalis ERV103
Subsystem of AGORA2 Enterococcus faecalis ERV103, a genome-scale metabolic model of Enterococcus faecalis ERV103, version 2.01. It holds 35 reactions and 64 genes.

1. 6-phospho-beta-glucosidase, EC 3.2.1.86
   H2O + Salicin 6-phosphate → 2-(Hydroxymethyl)phenol + D-Glucose 6-phosphate  (cytosol)
   Genes: HMPREF1328_RS07715 or WP_002377891.1 or HMPREF1328_RS10470 or WP_002355183.1 or HMPREF1328_RS15835 or WP_002357694.1 or WP_002383420.1 or HMPREF1328_RS07135 or WP_002382651.1 or HMPREF1328_RS11180 or HMPREF1328_RS05040 or WP_002383910.1 or HMPREF1328_RS05035 or HMPREF1328_RS05130

2. alpha-D-Glucose 6-phosphate ketol-isomerase, EC 5.3.1.9
   D-Glucose 6-phosphate ⇌ beta-D-glucose 6-phosphate  (cytosol)
   Genes: WP_002357685.1 or HMPREF1328_RS07690

3. beta-D-Glucose 6-phosphate ketol-isomerase, EC 5.3.1.9
   beta-D-glucose 6-phosphate ⇌ D-Fructose 6-phosphate  (cytosol)
   Genes: WP_002357685.1 or HMPREF1328_RS07690

4. Phosphofructokinase, EC 2.7.1.11
   ATP + D-Fructose 6-phosphate → ADP + D-Fructose 1,6-bisphosphate + H+  (cytosol)
   Genes: 1134785.3.2879_22.peg

5. Fructose-Bisphosphate Aldolase, EC 4.1.2.13
   D-Fructose 1,6-bisphosphate ⇌ Dihydroxyacetone phosphate + Glyceraldehyde 3-phosphate  (cytosol)
   Genes: 1134785.3.2324_5.peg

6. Triose-Phosphate Isomerase, EC 5.3.1.1
   Dihydroxyacetone phosphate ⇌ Glyceraldehyde 3-phosphate  (cytosol)
   Genes: 1134785.3.2208_45.peg

7. Glyceraldehyde-3-Phosphate Dehydrogenase, EC 1.2.1.12, 1.2.1.59
   Glyceraldehyde 3-phosphate + NAD+ + phosphate ⇌ 3-Phospho-D-glyceroyl phosphate + H+ + NADH  (cytosol)

8. Diphosphoglyceromutase, EC 5.4.2.4
   3-Phospho-D-glyceroyl phosphate ⇌ 2,3-bisphosphonato-D-glycerate(5-) + H+  (cytosol)
   Genes: HMPREF1328_RS04730

9. Phosphoglycerate Kinase, EC 2.7.2.3
   3-Phospho-D-glycerate + ATP ⇌ 3-Phospho-D-glyceroyl phosphate + ADP  (cytosol)
   Genes: 1134785.3.2207_30.peg

10. Fructose-Bisphosphatase, EC 3.1.3.11
   D-Fructose 1,6-bisphosphate + H2O → D-Fructose 6-phosphate + phosphate  (cytosol)
   Genes: 1134785.3.785_9.peg

11. Glucose-6-Phosphate Isomerase, EC 5.3.1.9
   D-Glucose 6-phosphate ⇌ D-Fructose 6-phosphate  (cytosol)
   Genes: 1134785.3.799_27.peg

12. phosphoglucomutase, EC 5.4.2.2
   beta D-Glucose 1-phosphate ⇌ beta-D-glucose 6-phosphate  (cytosol)
   Genes: (WP_002383215.1 or WP_002355844.1 or HMPREF1328_RS18755 or HMPREF1328_RS10415) or (WP_002383215.1 or WP_002355844.1 or HMPREF1328_RS10415 or HMPREF1328_RS18755)

13. Phosphoglucomutase, EC 5.4.2.2, 5.4.2.5, 5.4.2.8
   D-Glucose 1-phosphate ⇌ D-Glucose 6-phosphate  (cytosol)
   Genes: WP_002382967.1 or (HMPREF1328_RS10415 or HMPREF1328_RS18755 or WP_002383215.1 or WP_002355844.1)

14. Salicin 6 phosphate glucohydrolase, EC 3.2.1.86
   H2O + Salicin 6-phosphate → 2-(Hydroxymethyl)phenol + beta-D-glucose 6-phosphate  (cytosol)
   Genes: (WP_002382651.1 or HMPREF1328_RS07135 or HMPREF1328_RS05130 or HMPREF1328_RS05035 or HMPREF1328_RS05040 or WP_002383910.1 or HMPREF1328_RS11180 or WP_002377891.1 or HMPREF1328_RS07715 or WP_002383420.1 or WP_002357694.1 or WP_002355183.1 or HMPREF1328_RS15835 or HMPREF1328_RS10470) or (WP_002383910.1 or HMPREF1328_RS05040 or HMPREF1328_RS11180 or HMPREF1328_RS05130 or HMPREF1328_RS05035 or HMPREF1328_RS07135 or WP_002382651.1 or WP_002355183.1 or HMPREF1328_RS15835 or HMPREF1328_RS10470 or WP_002383420.1 or WP_002357694.1 or HMPREF1328_RS07715 or WP_002377891.1)

15. Arbutin 6-phosphate glucohydrolase, EC 3.2.1.86
   Arbutin 6-phosphate + H2O → D-Glucose 6-phosphate + Hydroquinone  (cytosol)
   Genes: HMPREF1328_RS05035 or HMPREF1328_RS05130 or HMPREF1328_RS11180 or HMPREF1328_RS05040 or WP_002383910.1 or WP_002382651.1 or HMPREF1328_RS07135 or WP_002357694.1 or WP_002383420.1 or HMPREF1328_RS10470 or WP_002355183.1 or HMPREF1328_RS15835 or WP_002377891.1 or HMPREF1328_RS07715

16. Arbutin 6-phosphate glucohydrolase, EC 3.2.1.86
   Arbutin 6-phosphate + H2O → beta-D-glucose 6-phosphate + Hydroquinone  (cytosol)
   Genes: (HMPREF1328_RS07135 or WP_002382651.1 or HMPREF1328_RS11180 or WP_002383910.1 or HMPREF1328_RS05040 or HMPREF1328_RS05035 or HMPREF1328_RS05130 or HMPREF1328_RS07715 or WP_002377891.1 or HMPREF1328_RS10470 or WP_002355183.1 or HMPREF1328_RS15835 or WP_002357694.1 or WP_002383420.1) or (WP_002357694.1 or WP_002383420.1 or HMPREF1328_RS10470 or HMPREF1328_RS15835 or WP_002355183.1 or WP_002377891.1 or HMPREF1328_RS07715 or HMPREF1328_RS05035 or HMPREF1328_RS05130 or HMPREF1328_RS11180 or WP_002383910.1 or HMPREF1328_RS05040 or WP_002382651.1 or HMPREF1328_RS07135)

17. alpha-D-Hexose 1-phosphate 1,6-phosphomutase
   alpha-D-Hexose 1-phosphate ⇌ alpha-D-Hexose 6-phosphate  (cytosol)
   Genes: HMPREF1328_RS10415 or HMPREF1328_RS18755 or WP_002355844.1 or WP_002383215.1

18. alcohol dehydrogenase (ethanol), EC 1.1.1.1, 1.1.1.71
   Ethanol + NAD+ ⇌ Acetaldehyde + H+ + NADH  (cytosol)
   Genes: (HMPREF1328_RS06105 or WP_002382342.1 or HMPREF1328_RS07000 or WP_002359028.1 or HMPREF1328_RS05275) or (WP_002359028.1 or HMPREF1328_RS05275 or HMPREF1328_RS07000 or HMPREF1328_RS06105 or WP_002382342.1)

19. Aldehyde Dehydrogenase (Acetaldehyde, NAD), EC 1.2.1.3, 1.2.1.5
   Acetaldehyde + H2O + NAD+ → Acetate + 2 H+ + NADH  (cytosol)
   Genes: WP_002357511.1 or WP_002383875.1

20. Acetyl Coenzyme A Synthetase, EC 6.2.1.1
   Acetate + ATP + CoA → Acetyl-CoA + AMP + Diphosphate  (cytosol)

21. pyruvate dehydrogenase (dihydrolipoamide) reversible, EC 2.3.1.12
   S-Acetyldihydrolipoamide + CoA ⇌ Acetyl-CoA + dihydrolipoamide  (cytosol)
   Genes: HMPREF1328_RS16400

22. pyruvate dehydrogenase (dihydrolipoamide dehydrogenase), EC 1.8.1.4
   dihydrolipoamide + NAD+ → H+ + lipoamide + NADH  (cytosol)
   Genes: HMPREF1328_RS06880 or HMPREF1328_RS16405

23. 6-phospho-beta-glucosidase, EC 3.2.1.86
   6-Phospho-beta-D-glucosyl-(1,4)-D-glucose + H2O → D-Glucose 6-phosphate + D-glucose  (cytosol)
   Genes: (WP_002382651.1 or HMPREF1328_RS07135 or HMPREF1328_RS05130 or HMPREF1328_RS05035 or WP_002383910.1 or HMPREF1328_RS05040 or HMPREF1328_RS11180 or WP_002377891.1 or HMPREF1328_RS07715 or WP_002383420.1 or WP_002357694.1 or WP_002355183.1 or HMPREF1328_RS15835 or HMPREF1328_RS10470) or (HMPREF1328_RS07715 or WP_002377891.1 or HMPREF1328_RS15835 or WP_002355183.1 or HMPREF1328_RS10470 or WP_002383420.1 or WP_002357694.1 or HMPREF1328_RS07135 or WP_002382651.1 or WP_002383910.1 or HMPREF1328_RS05040 or HMPREF1328_RS11180 or HMPREF1328_RS05130 or HMPREF1328_RS05035)

24. aldose 1-epimerase (glucose), reversible, EC 5.1.3.3
   beta D-glucose ⇌ D-glucose  (cytosol)
   Genes: HMPREF1328_RS18010 or HMPREF1328_RS18760 or WP_002382347.1

25. Hexokinase (D-Glucose:ATP), EC 2.7.1.1, 2.7.1.2
   ATP + D-glucose → ADP + D-Glucose 6-phosphate + H+  (cytosol)
   Genes: HMPREF1328_RS13435 or WP_002382477.1

26. Enolase, EC 4.2.1.11
   D-Glycerate 2-phosphate ⇌ H2O + Phosphoenolpyruvate  (cytosol)
   Genes: 1134785.3.2209_3.peg

27. Pyruvate Kinase, EC 2.7.1.40
   ADP + H+ + Phosphoenolpyruvate → ATP + Pyruvate  (cytosol)
   Genes: 1134785.3.2878_36.peg

28. L-Lactate Dehydrogenase, EC 1.1.1.27
   L-lactate + NAD+ ⇌ H+ + NADH + Pyruvate  (cytosol)
   Genes: (WP_002355458.1 or HMPREF1328_RS09640 or HMPREF1328_RS17565 or WP_002356251.1) or (HMPREF1328_RS17565 or WP_002356251.1 or WP_002355458.1 or HMPREF1328_RS09640)

29. Pyruvate,phosphate dikinase., EC 2.7.9.1
   ATP + phosphate + Pyruvate → AMP + H+ + Phosphoenolpyruvate + Diphosphate  (cytosol)
   Genes: WP_002383423.1 or HMPREF1328_RS18405

30. fructose-1-phosphate kinase, EC 2.7.1.56
   ATP + D-Fructose 1-phosphate → ADP + D-Fructose 1,6-bisphosphate + H+  (cytosol)
   Genes: ((HMPREF1328_RS09135 or HMPREF1328_RS09015 or WP_002375928.1 or WP_002415979.1) and (HMPREF1328_RS06195 or HMPREF1328_RS09015 or WP_002369259.1)) or (HMPREF1328_RS18005 or WP_002382071.1)

31. ATPD-glucose 6-phosphotransferase, EC 2.7.1.1
   ATP + beta D-glucose → ADP + beta-D-glucose 6-phosphate + H+  (cytosol)
   Genes: HMPREF1328_RS13435 or WP_002382477.1

32. 3-Phospho-D-erythronate hydro-lyase
   3-Phospho-D-erythronate ⇌ H2O + Phosphoenol-4-deoxy-3-tetrulosonate  (cytosol)
   Genes: WP_002383700.1 or HMPREF1328_RS08320

33. Phosphofructokinase, EC 2.7.1.11
   ATP + D-Tagatose 6-phosphate → ADP + H+ + D-Tagatose 1,6-biphosphate  (cytosol)
   Genes: ((HMPREF1328_RS09015 or WP_002369259.1 or HMPREF1328_RS06195) and (HMPREF1328_RS09015 or WP_002375928.1 or WP_002415979.1 or HMPREF1328_RS09135)) or HMPREF1328_RS18300 or HMPREF1328_RS09240 or (WP_002382071.1 or HMPREF1328_RS18005)

34. Phosphoglycerate Mutase, EC 5.4.2.1, 5.4.2.11, 5.4.2.12
   D-Glycerate 2-phosphate ⇌ 3-Phospho-D-glycerate  (cytosol)
   Genes: 1134785.3.2689_33.peg

35. D-Glyceraldehyde:NAD+ Oxidoreductase Ec:1.2.1.3
   D-Glyceraldehyde + H2O + NAD+ ⇌ D-glycerate + 2 H+ + NADH  (cytosol)
   Genes: WP_002383875.1 or WP_002357511.1